Starch and sucrose metabolism - Enterobacter cloacae ECNIH2
KEGG pathway ecle00500
Organism: Enterobacter cloacae ECNIH2 (Prokaryotes > Bacteria > Enterobacteria > Enterobacter)
Derived from the reference map by orthology, which does not show that the pathway is active here.
Class: Metabolism > Carbohydrate metabolism

## Trehalose biosynthesis, D-glucose-1P => trehalose (module M00565, complete in this genome)
1) D-Glucose 1-phosphate => ADP-glucose. ATP + D-Glucose 1-phosphate <=> Diphosphate + ADP-glucose (R00948, EC 2.7.7.27). Catalysed by glucose-1-phosphate adenylyltransferase: glgC (ECNIH2_21820).
2) ADP-glucose => Amylose. ADP-glucose + Amylose <=> ADP + Amylose (R02421, EC 2.4.1.21). Catalysed by starch synthase: glgA (ECNIH2_21815).
3) Amylose <=> Starch (R02110, EC 2.4.1.18). Catalysed by 1,4-alpha-glucan branching enzyme: ECNIH2_21830.
4) Starch => Maltodextrin. Starch + n H2O <=> (n+1) Maltodextrin (R11261, EC 3.2.1.68). Catalysed by isoamylase: ECNIH2_11625.
5) Maltodextrin <=> 1-alpha-D-[(1->4)-alpha-D-Glucosyl](n-1)-alpha-D-glucopyranoside (R01824, EC 5.4.99.15). Catalysed by (1->4)-alpha-D-glucan 1-alpha-D-glucosylmutase: ECNIH2_11630.
6) 1-alpha-D-[(1->4)-alpha-D-Glucosyl](n-1)-alpha-D-glucopyranoside => alpha,alpha-Trehalose. 1-alpha-D-[(1->4)-alpha-D-Glucosyl](n-1)-alpha-D-glucopyranoside + H2O <=> alpha,alpha-Trehalose + Maltodextrin (R11256, EC 3.2.1.141). Catalysed by maltooligosyltrehalose trehalohydrolase: ECNIH2_11635.

## Glycogen degradation, glycogen => glucose-6P (module M00855, complete in this genome)
1) Starch => D-Glucose 1-phosphate. Starch + Orthophosphate <=> Amylose + D-Glucose 1-phosphate (R02111, EC 2.4.1.1). Catalysed by glycogen phosphorylase: ECNIH2_21780, ECNIH2_21810; 4-alpha-glucanotransferase: malQ (ECNIH2_21775); glycogen debranching enzyme: ECNIH2_21825.
2) D-Glucose 1-phosphate <=> D-Glucose 6-phosphate (R08639, EC 5.4.2.2). Catalysed by phosphoglucomutase: ECNIH2_07195.

## Further reactions
  D-Glucose 1-phosphate => UDP-glucose. UTP + D-Glucose 1-phosphate <=> Diphosphate + UDP-glucose (R00289, EC 2.7.7.9). Catalysed by UTP--glucose-1-phosphate uridylyltransferase: ECNIH2_12740, ECNIH2_15095.
  D-Glucose => D-Glucose 6-phosphate. ATP + D-Glucose <=> ADP + D-Glucose 6-phosphate (R00299, EC 2.7.1.2). Catalysed by glucokinase: glk (ECNIH2_16325).
  alpha,alpha-Trehalose => D-Glucose. alpha,alpha-Trehalose + H2O <=> 2 D-Glucose (R00010, EC 3.2.1.28). Catalysed by alpha,alpha-trehalase: treA (ECNIH2_13110), treF (ECNIH2_22335).
  beta-D-Glucose 1-phosphate <=> D-Glucose 6-phosphate (R11310, EC 5.4.2.6). Catalysed by beta-phosphoglucomutase: ECNIH2_12270.
  D-Glucose 6-phosphate <=> D-Fructose 6-phosphate (R00771, EC 5.3.1.9). Catalysed by glucose-6-phosphate isomerase: pgi (ECNIH2_02055); glucose-6-phosphate isomerase, archaeal: ECNIH2_04310, ECNIH2_04315.
  UDP-glucose + D-Glucose 6-phosphate => alpha,alpha'-Trehalose 6-phosphate. UDP-glucose + alpha-D-Glucose 6-phosphate <=> UDP + alpha,alpha'-Trehalose 6-phosphate (R02737, EC 2.4.1.15). Catalysed by trehalose 6-phosphate synthase: ECNIH2_13670.
  alpha,alpha'-Trehalose 6-phosphate => D-Glucose + D-Glucose 6-phosphate. H2O + alpha,alpha'-Trehalose 6-phosphate <=> D-Glucose + D-Glucose 6-phosphate (R00837, EC 3.2.1.122, 3.2.1.93). Catalysed by trehalose-6-phosphate hydrolase: ECNIH2_03450; maltose-6'-phosphate glucosidase: ECNIH2_00325, ECNIH2_16920.
  alpha,alpha'-Trehalose 6-phosphate => alpha,alpha-Trehalose. alpha,alpha'-Trehalose 6-phosphate + H2O <=> alpha,alpha-Trehalose + Orthophosphate (R02778, EC 3.1.3.12). Catalysed by trehalose 6-phosphate phosphatase: ECNIH2_13675.
  alpha,alpha-Trehalose => alpha,alpha'-Trehalose 6-phosphate. alpha,alpha-Trehalose + Protein N(pi)-phospho-L-histidine <=> alpha,alpha'-Trehalose 6-phosphate + Protein histidine (R02780, EC 2.7.1.201). Catalysed by sugar PTS system EIIA component: ECNIH2_16465; trehalose PTS system EIIBC or EIIBCA component: ECNIH2_03455.
  Cellobiose => D-Glucose. Cellobiose + H2O <=> 2 D-Glucose (R00306, EC 3.2.1.21). Catalysed by beta-glucosidase: ECNIH2_15490.
  Cellobiose => 6-Phospho-beta-D-glucosyl-(1,4)-D-glucose. Protein N(pi)-phospho-L-histidine + Cellobiose <=> Protein histidine + 6-Phospho-beta-D-glucosyl-(1,4)-D-glucose (R11172, EC 2.7.1.205). Catalysed by cellobiose PTS system EIIA component: ECNIH2_00700, ECNIH2_01885, ECNIH2_09685; cellobiose PTS system EIIB component: ECNIH2_00715, ECNIH2_01890, ECNIH2_09675; cellobiose PTS system EIIC component: ECNIH2_00710, ECNIH2_05795, ECNIH2_16685, ECNIH2_09680, ECNIH2_18525, ECNIH2_04020, ECNIH2_07845.
  6-Phospho-beta-D-glucosyl-(1,4)-D-glucose => D-Glucose 6-phosphate + D-Glucose. 6-Phospho-beta-D-glucosyl-(1,4)-D-glucose + H2O <=> D-Glucose + D-Glucose 6-phosphate (R00839, EC 3.2.1.86). Catalysed by 6-phospho-beta-glucosidase: ECNIH2_05790, ECNIH2_09695; 6-phospho-beta-glucosidase: ECNIH2_00705, ECNIH2_07840, ECNIH2_18000, ECNIH2_18815, ECNIH2_16715, ECNIH2_18520.
  Cellodextrin => Cellobiose + D-Glucose. Cellodextrin + (n-2) H2O <=> (n-2) D-Glucose + Cellobiose (R02887, EC 3.2.1.21). Catalysed by beta-glucosidase: ECNIH2_15490.
  Starch <=> Dextrin + Maltose (R02112, EC 3.2.1.1). Catalysed by alpha-amylase: ECNIH2_14185, malS (ECNIH2_22575); maltose alpha-D-glucosyltransferase / alpha-amylase: ECNIH2_18665.
  Maltose => D-Glucose. Maltose + H2O <=> 2 D-Glucose (R00028, EC 3.2.1.20). Catalysed by alpha-glucosidase: ECNIH2_05660, ECNIH2_07865.
  Maltose <=> alpha,alpha-Trehalose (R01557, EC 5.4.99.16). Catalysed by maltose alpha-D-glucosyltransferase / alpha-amylase: ECNIH2_18665.
  Maltose => Maltose 6'-phosphate. Protein N(pi)-phospho-L-histidine + Maltose <=> Protein histidine + Maltose 6'-phosphate (R04111, EC 2.7.1.208). Catalysed by alpha-glucoside PTS system EIICB component: ECNIH2_00320; sugar PTS system EIIA component: ECNIH2_16465; maltose/glucose PTS system EIICB component: ECNIH2_16915, ECNIH2_10350, ECNIH2_18245, ECNIH2_20510.
  Maltose 6'-phosphate => D-Glucose + D-Glucose 6-phosphate. H2O + Maltose 6'-phosphate <=> D-Glucose + D-Glucose 6-phosphate (R00838, EC 3.2.1.122). Catalysed by maltose-6'-phosphate glucosidase: ECNIH2_00325, ECNIH2_16920.
  Maltose => D-Glucose + Amylose. Amylose + n D-Glucose <=> n Maltose (R05196, EC 2.4.1.25). Catalysed by 4-alpha-glucanotransferase: malQ.
  Maltodextrin => Maltose. Maltodextrin + H2O <=> Maltose (R11262, EC 3.2.1.1). Catalysed by alpha-amylase: ECNIH2_14185, malS; maltose alpha-D-glucosyltransferase / alpha-amylase: ECNIH2_18665.
  Sucrose => D-Glucose + D-Fructose. Sucrose + H2O <=> D-Fructose + D-Glucose (R00801, EC 3.2.1.20, 3.2.1.26). Catalysed by alpha-glucosidase: ECNIH2_05660, ECNIH2_07865; beta-fructofuranosidase: ECNIH2_11715.
  D-Fructose => D-Fructose 6-phosphate. ATP + D-Fructose <=> ADP + D-Fructose 6-phosphate (R00760, EC 2.7.1.4). Catalysed by fructokinase: ECNIH2_05625, ECNIH2_11730.
  Sucrose => Sucrose 6-phosphate. Sucrose + Protein N(pi)-phospho-L-histidine <=> Sucrose 6-phosphate + Protein histidine (R00811, EC 2.7.1.211). Catalysed by sucrose PTS system EIIBCA or EIIBC component: ECNIH2_11720, ECNIH2_17070.
  Sucrose 6-phosphate => D-Fructose + D-Glucose 6-phosphate. Sucrose 6-phosphate + H2O <=> D-Fructose + D-Glucose 6-phosphate (R03921, EC 3.2.1.26). Catalysed by beta-fructofuranosidase: ECNIH2_11715.
  beta-D-Glucoside => D-Glucose. beta-D-Glucoside + H2O <=> D-Glucose + ROH (R03527, EC 3.2.1.21). Catalysed by beta-glucosidase: ECNIH2_15490.

## Modules complete in this genome
  Trehalose biosynthesis, D-glucose-1P => trehalose (M00565)
  Glycogen degradation, glycogen => glucose-6P (M00855)
  Glycogen biosynthesis, glucose-1P => glycogen/starch (M00854)
